Porphyrin and chlorophyll metabolism in an organism or community that the file does not name
Subsystem of ModelinRefCondition_orot (SystemsBioinformatics/cbmpy), a genome-scale metabolic model of an organism or community that the file does not name. It holds 19 reactions.
The model file names no subsystems; reactions are grouped by the subsystem or pathway that their identifiers have in BiGG, VMH, KEGG or MetaCyc, so a group may be only a fragment of its pathway.

1. precorrin-6A reductase, EC 1.3.1.54
   H+ + NADPH + Precorrin 6A => NADP+ + Precorrin 6B  (cytosol)

2. precorrin-6Y C5,15-methyltransferase (decarboxylating), EC 2.1.1.132
   2 S-Adenosyl-L-methionine + Precorrin 6B => 2 H+ + CO2 + 2 S-Adenosyl-L-homocysteine + Precorrin 8  (cytosol)

3. Hydrogenobyrinate  <=> Hydrogenobyrinate a,c diamide
   2 ATP + H2O + 2 L-Glutamine + Reduced ferredoxin + Hydrogenobyrinate => 2 ADP + H+ + Diphosphate + 2 L-Glutamate + Oxidized ferredoxin + Hydrogenobyrinate a,c diamide  (cytosol)

4. chlorophyll a synthase, EC 2.5.1.62
   H+ + Chlorophyllide a + Phytyl diphosphate => Diphosphate + Chlorophyll a  (cytosol)

5. precorrin-2 C20-methyltransferase, EC 2.1.1.130
   S-Adenosyl-L-methionine + dihydrosirohydrochlorin => H+ + S-Adenosyl-L-homocysteine + Precorrin 3 A  (cytosol)

6. Precorrin 3A + Oxygen <=> Precorrin 3B
   H+ + 0.5 O2 + Precorrin 3 A => Precorrin 3B  (cytosol)

7. precorrin-3B C17-methyltransferase, EC 2.1.1.131
   S-Adenosyl-L-methionine + Precorrin 3B => 3 H+ + S-Adenosyl-L-homocysteine + Precorrin 4  (cytosol)

8. precorrin-4 C11-methyltransferase, EC 2.1.1.133
   S-Adenosyl-L-methionine + Precorrin 4 => H+ + S-Adenosyl-L-homocysteine + Precorrin 5  (cytosol)

9. cob(I)yrinic acid a,c-diamide adenosyltransferase, EC 2.5.1.17
   ATP + H+ + Cob(I)yrinate a,c diamide => Adenosyl cobyrinate diamide + Inorganic triphosphate  (cytosol)

10. uroporphyrinogen decarboxylase (uroporphyrinogen I), EC 4.1.1.37
   4 H+ + Uroporphyrinogen I => 4 CO2 + Coproporphyrinogen I  (cytosol)

11. Mg-protoporphyrin IX magnesium-lyase, EC 6.6.1.1
   ATP + H2O + Protoporphyrin + magnesium <=> ADP + 3 H+ + Phosphate + Magnesium protoporphyrin  (cytosol)

12. S-adenosyl-L-methionine_magnesium-protoporphyrin-IX O-methyltransferase, EC 2.1.1.11
   S-Adenosyl-L-methionine + Magnesium protoporphyrin => S-Adenosyl-L-homocysteine + Magnesium protoporphyrin monomethyl ester  (cytosol)

13. magnesium-protoporphyrin-IX 13-monomethyl ester,NADPH_h2o oxidoreductase (hydroxylating)
   H2O + NADP+ + Magnesium protoporphyrin monomethyl ester => H+ + NADPH + 13(1)-Hydroxy-magnesium-protoporphyrin IX 13-monomethyl ester  (cytosol)

14. magnesium-protoporphyrin-IX 13-monomethyl ester,NADPH_oxygen oxidoreductase (hydroxylating), EC 1.14.13.81
   H+ + O2 + NADPH + 13(1)-Hydroxy-magnesium-protoporphyrin IX 13-monomethyl ester => 2 H2O + NADP+ + 13(1)-Oxo-magnesium-protoporphyrin IX 13-monomethyl ester  (cytosol)

15. magnesium-protoporphyrin-IX 13-monomethyl ester NADPH_oxygen oxidoreductase (hydroxylating), EC 1.14.13.81
   H+ + O2 + NADPH + 13(1)-Oxo-magnesium-protoporphyrin IX 13-monomethyl ester => 2 H2O + NADP+ + Divinylprotochlorophyllide  (cytosol)

16. divinyl protochlorophyllide a 8-vinyl-reductase, EC 1.3.1.75
   H+ + NADPH + Divinylprotochlorophyllide => NADP+ + Protochlorophyllide  (cytosol)

17. magnesium-protoporphyrin-IX 13-monomethyl ester,NADPH
   NADP+ + 13(1)-Oxo-magnesium-protoporphyrin IX 13-monomethyl ester => H+ + NADPH + Divinylprotochlorophyllide  (cytosol)

18. magnesium-protoporphyrin-IX 13-monomethyl ester,NADPH
   NADP+ + 13(1)-Hydroxy-magnesium-protoporphyrin IX 13-monomethyl ester => H+ + NADPH + 13(1)-Oxo-magnesium-protoporphyrin IX 13-monomethyl ester  (cytosol)

19. magnesium-protoporphyrin-IX 13-monomethyl ester,NADPH_oxygen oxidoreductase (hydroxylating), EC 1.14.13.81
   H+ + O2 + NADPH + Magnesium protoporphyrin monomethyl ester => H2O + NADP+ + 13(1)-Hydroxy-magnesium-protoporphyrin IX 13-monomethyl ester  (cytosol)